AGORA2 Roseburia nov ERR171282: Nucleotide interconversion
Organism: Roseburia nov ERR171282
33 reactions and 22 genes.

reaction | equation | compartment | EC | gene rule | PMID
Adenylate Kinase | AMP + ATP <-> 2 ADP | cytosol | 2.7.4.3 | ERR171282.contigs.RAST.CDS.1153 | -
ADPribose Diphosphatase | ADPribose + H2O -> AMP + 2 H+ + alpha-D-Ribose 5-phosphate | cytosol | 3.6.1.13 | ERR171282.contigs.RAST.CDS.1064 or ERR171282.contigs.RAST.CDS.2868 | -
Adenylosuccinate Synthase | L-aspartate + GTP + IMP -> N6-(1,2-Dicarboxyethyl)-AMP + GDP + 2 H+ + phosphate | cytosol | 6.3.4.4 | ERR171282.contigs.RAST.CDS.2784 | -
3, 5-Bisphosphate Nucleotidase | H2O + adenosine 3,5-bismonophosphate(4-) -> AMP + phosphate | cytosol | 3.1.3.7, 3.1.3.97 | - | -
ATPcytidine 5-Phosphotransferase | ATP + Cytidine -> ADP + CMP + H+ | cytosol | 2.7.1.213, 2.7.1.48 | ERR171282.contigs.RAST.CDS.2339 | -
cytidine kinase (GTP) | Cytidine + GTP -> CMP + GDP + H+ | cytosol | 2.7.1.213, 2.7.1.48 | ERR171282.contigs.RAST.CDS.2339 | -
ITPcytidine 5-phosphotransferase | Cytidine + ITP(3-) -> CMP + H+ + IDP(3-) | cytosol | 2.7.4.14 | ERR171282.contigs.RAST.CDS.260 or ERR171282.contigs.RAST.CDS.1924 or ERR171282.contigs.RAST.CDS.1773 or ERR171282.contigs.RAST.CDS.2621 or ERR171282.contigs.RAST.CDS.1127 | -
Cytidylate Kinase (CMP) | ATP + CMP <-> ADP + CDP | cytosol | 2.7.4.14, 2.7.4.25 | ERR171282.contigs.RAST.CDS.1127 or ERR171282.contigs.RAST.CDS.2621 or ERR171282.contigs.RAST.CDS.1773 or ERR171282.contigs.RAST.CDS.1924 or ERR171282.contigs.RAST.CDS.260 | -
Nucleoside-Diphosphate Kinase (ATP:CDP) | ATP + CDP <-> ADP + CTP | cytosol | 2.7.4.6 | - | -
ribonucleoside-triphosphate reductase (CTP) | CTP + Reduced thioredoxin -> dCTP + H2O + Oxidized thioredoxin | cytosol | 1.17.4.2 | ERR171282.contigs.RAST.CDS.2277 or ERR171282.contigs.RAST.CDS.2114 | -
Cytidylate Kinase (dCMP) | ATP + dCMP <-> ADP + dCDP | cytosol | 2.7.4.13, 2.7.4.14, 2.7.4.25 | ERR171282.contigs.RAST.CDS.1127 or ERR171282.contigs.RAST.CDS.2621 or ERR171282.contigs.RAST.CDS.1773 or ERR171282.contigs.RAST.CDS.1924 or ERR171282.contigs.RAST.CDS.260 | -
Deoxyguanylate Kinase (dGMP:ATP) | ATP + dGMP <-> ADP + dGDP | cytosol | 2.7.4.12, 2.7.4.13, 2.7.4.8 | ERR171282.contigs.RAST.CDS.1971 or ERR171282.contigs.RAST.CDS.1586 | -
Deoxyuridine Phosphorylase | Deoxyuridine + phosphate <-> 2-Deoxy-D-ribose 1-phosphate + uracil | cytosol | 2.4.2.1, 2.4.2.2, 2.4.2.3, 2.4.2.4 | ERR171282.contigs.RAST.CDS.2847 or ERR171282.contigs.RAST.CDS.2655 | -
IMP Dehydrogenase | H2O + IMP + NAD+ -> H+ + NADH + Xanthosine 5-phosphate | cytosol | 1.1.1.205 | ERR171282.contigs.RAST.CDS.2415 or ERR171282.contigs.RAST.CDS.1722 | -
GMP Synthase | ATP + L-glutamine + H2O + Xanthosine 5-phosphate -> AMP + L-glutamate + GMP + 2 H+ + Diphosphate | cytosol | 6.3.5.2 | ERR171282.contigs.RAST.CDS.899 | -
Guanylate Kinase (GMP:ATP) | ATP + GMP <-> ADP + GDP | cytosol | 2.7.4.8 | ERR171282.contigs.RAST.CDS.1971 or ERR171282.contigs.RAST.CDS.1586 | -
guanylate kinase (GMPdATP) | dATP + GMP <-> dADP + GDP | cytosol | 2.7.4.8 | ERR171282.contigs.RAST.CDS.1971 or ERR171282.contigs.RAST.CDS.1586 | -
ATP:AMP Phosphotransferase Ec:2.7.4.11 | ATP + dAMP(2-) <-> ADP + dADP | cytosol | 2.7.4.11 | ERR171282.contigs.RAST.CDS.1153 | -
Nucleoside-Diphosphate Kinase (ATP:GDP) | ATP + GDP <-> ADP + GTP | cytosol | 2.7.4.6 | - | -
Nucleoside-Diphosphate Kinase (ATP:UDP) | ATP + UDP <-> ADP + UTP | cytosol | 2.7.4.6 | - | -
CTP Synthase (NH3) | ATP + Ammonium + UTP -> ADP + CTP + 2 H+ + phosphate | cytosol | 6.3.4.2 | ERR171282.contigs.RAST.CDS.718 | -
UTPcytidine 5-phosphotransferase | Cytidine + UTP -> CMP + H+ + UDP | cytosol | 2.7.1.48 | ERR171282.contigs.RAST.CDS.2339 | -
ribonucleoside-triphosphate reductase (UTP) | Reduced thioredoxin + UTP -> dUTP + H2O + Oxidized thioredoxin | cytosol | 1.17.4.2 | ERR171282.contigs.RAST.CDS.2114 or ERR171282.contigs.RAST.CDS.2277 | -
Purine-Nucleoside Phosphorylase (Adenosine) | Adenosine + phosphate <-> Adenine + alpha-D-Ribose 1-phosphate | cytosol | 2.4.2.1 | ERR171282.contigs.RAST.CDS.2847 | -
Purine-Nucleoside Phosphorylase (Xanthosine) | phosphate + xanthosine <-> alpha-D-Ribose 1-phosphate + Xanthine | cytosol | 2.4.2.-, 2.4.2.1 | ERR171282.contigs.RAST.CDS.2847 | -
ribonucleoside-triphosphate reductase (ATP) | ATP + Reduced thioredoxin -> dATP + H2O + Oxidized thioredoxin | cytosol | 1.17.4.2 | ERR171282.contigs.RAST.CDS.2114 or ERR171282.contigs.RAST.CDS.2277 | -
ribonucleoside-triphosphate reductase (GTP) | GTP + Reduced thioredoxin -> dGTP + H2O + Oxidized thioredoxin | cytosol | 1.17.4.2 | ERR171282.contigs.RAST.CDS.2277 or ERR171282.contigs.RAST.CDS.2114 | -
Nucleoside triphosphate tripolyhydrolase | dGTP + H2O -> Deoxyguanosine + triphosphate(5-) | cytosol | 3.1.5.1 | ERR171282.contigs.RAST.CDS.2344 | -
adenylate kinase (Inorganic triphosphate) | AMP + triphosphate(5-) <-> ADP + Diphosphate | cytosol | 2.7.4.3 | ERR171282.contigs.RAST.CDS.1153 | -
Thymidylate Synthase | dUMP + 5,10-Methylenetetrahydrofolate -> 7,8-Dihydrofolate + dTMP | cytosol | 2.1.1.45 | ERR171282.contigs.RAST.CDS.273 | -
DTMP Kinase | ATP + dTMP -> ADP + dTDP | cytosol | 2.7.4.12, 2.7.4.13, 2.7.4.9 | - | -
Nucleoside-Diphosphate Kinase (ATP:dTDP) | ATP + dTDP <-> ADP + dTTP | cytosol | 2.7.4.6 | - | -
UMP Kinase | ATP + UMP <-> ADP + UDP | cytosol | 2.7.4.14, 2.7.4.22, 2.7.4.4 | - | -